Lactobacillus plantarum strain CIF17AN8 (Tjmoutinho/Lactobacillus): Phenylalanine metabolism
Organism: Lactiplantibacillus plantarum
3 reactions and 4 genes.
The model file names no subsystems; reactions are grouped by the subsystem or pathway that their identifiers have in BiGG, VMH, KEGG or MetaCyc, so a group may be only a fragment of its pathway.

- H2O + H+ + 2-Phenylacetamide <=> NH3 + PACT in the cytosol. 2-phenylacetamide amidohydrolase (EC 3.5.1.4), encoded by 1590_._347_._peg_._2007.
- NAD + CoA + Acetaldehyde <=> NADH + Acetyl-CoA + H+ in the cytosol. acetaldehyde:NAD+ oxidoreductase (CoA-acetylating) (EC 1.2.1.10), encoded by 1590_._347_._peg_._651 or 1590_._347_._peg_._933.
- 2-Oxoglutarate + L-Phenylalanine <=> L-Glutamate + Phenylpyruvate in the cytosol. L-Phenylalanine:2-oxoglutarate aminotransferase (EC 2.6.1.1, 2.6.1.5, 2.6.1.57), encoded by 1590_._347_._peg_._2160.

Genes: 1590_._347_._peg_._2007, 1590_._347_._peg_._651, 1590_._347_._peg_._933, 1590_._347_._peg_._2160